One subsystem of Model Exported from COBRA Toolbox (hongzhonglu/yeast_GEM_multi_omics_analysis), a genome-scale metabolic model of Saccharomyces cerevisiae S288C: 10 reactions and 17 genes.

1. hydrogen peroxide reductase (thioredoxin)
   H+ + hydrogen peroxide + TRX1 => 2 H2O + TRX1 disulphide  (cytoplasm)
   Genes: (TSA2 and TRX2) or (TSA2 and TRX1)
   Note: MetaNetX ID curated (PR #220) | model.S(601,435) curated (PR #222)

2. hydrogen peroxide reductase (thioredoxin)
   H+ + hydrogen peroxide + TRX1 => 2 H2O + TRX1 disulphide  (cytoplasm)
   Genes: (TRX2 and AHP1) or (TRX1 and AHP1)
   Note: MetaNetX ID curated (PR #220) | model.S(608,437) curated (PR #222)

3. Glutathione S-transferase 1 (EC 2.5.1.18) (GST-I)
   RX + glutathione <=> HX + R-S-glutathione  (cytoplasm)
   Genes: GTT1
   Note: added after new annotation (PR #142) | MetaNetX ID curated (PR #220)

4. Cys-Gly metallodipeptidase DUG1 (EC 3.4.13.-) (Deficient in utilization of glutathione protein 1) (GSH degradosomal complex subunit DUG1)
   H2O + R-S-Cysteinylglycine <=> L-glycine + S-Substituted L-cysteine  (cytoplasm)
   Genes: DUG1
   Note: added after new annotation (PR #142)

5. L-cysteinylglycine dipeptidase
   H2O + L-cysteinylglycine <=> L-cysteine + L-glycine  (cytoplasm)
   Genes: DUG1
   Note: added after new annotation (PR #142)

6. glutathione oxidoreductase
   glutathione disulfide + H+ + NADPH => 2 glutathione + NADP(+)  (cytoplasm)
   Genes: (GRX1 and GLR1) or (GRX3 and GLR1) or (GRX2 and GLR1) or (GRX4 and GLR1)

7. glutathione peridoxase
   2 glutathione + hydrogen peroxide => glutathione disulfide + 2 H2O  (cytoplasm)
   Genes: URE2 or GPX2 or GRX1 or GRX2 or HYR1 or GPX1
   Note: rxnDirection curated (PR #227)

8. Glutathione-specific gamma-glutamylcyclotransferase (Gamma-GCG) (EC 4.3.2.-)
   glutathione => L-cysteinylglycine + 5-oxo-L-proline  (cytoplasm)
   Genes: GCG1
   Note: added after new annotation (PR #142)

9. glutathione oxidoreductase
   glutathione disulfide + H+ + NADPH => 2 glutathione + NADP(+)  (cytoplasm)
   Genes: GRX5 and GLR1

10. glutathione peroxidase, mitochondria
   2 glutathione + hydrogen peroxide => glutathione disulfide + 2 H2O  (cytoplasm)
   Genes: GRX5
   Note: rxnDirection curated (PR #227)

Genes: GRX1, GLR1, GRX3, GRX2, GRX4, GRX5, URE2, GPX2, HYR1, GPX1, TSA2, TRX2, TRX1, AHP1, GCG1, GTT1, DUG1

Subsystem: Glutathione metabolism